Peroxisome - Agrobacterium sp. RAC06
KEGG pathway agc04146
Organism: Agrobacterium sp. RAC06 (Prokaryotes > Bacteria > Alphaproteobacteria > Agrobacterium)
Genes are placed on KEGG's reference pathway by orthology. The organism may not use every step.
Class: Cellular Processes > Transport and catabolism

Genes:
- BSY240_2356: AMP-binding enzyme family protein [K01897; EC 6.2.1.3]
- BSY240_4188: AMP-binding enzyme family protein [K01897; EC 6.2.1.3]
- BSY240_2681: NADH pyrophosphatase zinc ribbon domain protein [K03426; EC 3.6.1.22]
- BSY240_379: isocitrate dehydrogenase, NADP-dependent [K00031; EC 1.1.1.42]
- BSY240_3305: catalase family protein [K03781; EC 1.11.1.6]
- BSY240_1690: iron/manganese superoxide dismutase, alpha-hairpin domain protein [K04564; EC 1.15.1.1]
